Vitamin B2 metabolism in Staphylococcus aureus subsp aureus H29
Subsystem of AGORA2 Staphylococcus aureus subsp aureus H29, a genome-scale metabolic model of Staphylococcus aureus subsp aureus H29, version 2.01. It holds 14 reactions and 13 genes.

1. 3,4-Dihydroxy-2-butanone-4-phosphate synthase (DB4PS), EC 4.1.99.12
   D-ribulose 5-phosphate(2-) => 3,4-dihydroxy-2-butanone 4-phosphate + Formate + proton  (cytosol)
   Genes: 1258575.3.1549_6.peg

2. riboflavin synthase (RBFSa), EC 2.5.1.9
   4-(1-D-Ribitylamino)-5-aminouracil + 3,4-dihydroxy-2-butanone 4-phosphate => 6,7-Dimethyl-8-(1-D-ribityl)lumazine + 2 Water + hydrogenphosphate  (cytosol)
   Genes: 1258575.3.1550_8.peg

3. riboflavin synthase (RBFSb), EC 2.5.1.9
   2 6,7-Dimethyl-8-(1-D-ribityl)lumazine => 4-(1-D-Ribitylamino)-5-aminouracil + Riboflavin  (cytosol)
   Genes: 1258575.3.1548_10.peg

4. Riboflavin Kinase (RBFK), EC 2.7.1.26
   ATP + Riboflavin => ADP + FMN + proton  (cytosol)
   Genes: 1258575.3.856_17_19.peg

5. FMN Adenylyltransferase (FMNAT), EC 2.7.7.2
   ATP + FMN + proton => Flavin adenine dinucleotide oxidized + Diphosphate  (cytosol)
   Genes: 1258575.3.856_17_19.peg

6. FMN reductase (FMNRx), EC 1.5.1.29
   FMN + proton + Nicotinamide adenine dinucleotide - reduced => Reduced FMN + Nicotinamide adenine dinucleotide  (cytosol)
   Genes: D835_RS0110175

7. diaminohydroxyphosphoribosylaminopryrimidine deaminase (25drapp) (DHPPDA2), EC 3.5.4.26
   2,5-Diamino-6-(ribosylamino)-4-(3H)-pyrimidinone 5-phosphate + Water + proton => 5-Amino-6-(5-phosphoribosylamino)uracil + Ammonium  (cytosol)
   Genes: 1258575.3.1547_2_5.peg

8. 5-amino-6-(5-phosphoribosylamino)uracil reductase (APRAUR), EC 1.1.1.193
   5-Amino-6-(5-phosphoribosylamino)uracil + proton + Nicotinamide adenine dinucleotide phosphate - reduced => 5-Amino-6-(5-phosphoribitylamino)uracil + Nicotinamide adenine dinucleotide phosphate  (cytosol)
   Genes: 1258575.3.1547_2_5.peg

9. pyrimidine phosphatase (PMDPHT), EC 3.1.3.-
   5-Amino-6-(5-phosphoribitylamino)uracil + Water => 4-(1-D-Ribitylamino)-5-aminouracil + hydrogenphosphate  (cytosol)
   Genes: 1258575.3.2656.peg

10. Ferroxidase (FERO), EC 1.16.3.1
   4 Fe2+ + 4 proton + O2 => 4 Fe3+ + 2 Water  (cytosol)
   Genes: D835_RS0109785

11. GTP cyclohydrolase II (GTPCII), EC 3.5.4.25
   GTP + 3 Water => 2,5-Diamino-6-hydroxy-4-(5-phosphoribosylamino)-pyrimidine + Formate + 2 proton + Diphosphate  (cytosol)
   Genes: 1258575.3.1549_6.peg

12. diaminohydroxyphosphoribosylaminopyrimidine deaminase (DHPPDA), EC 3.5.4.26
   2,5-Diamino-6-hydroxy-4-(5-phosphoribosylamino)-pyrimidine + Water + proton => 5-Amino-6-(5-phosphoribosylamino)uracil + Ammonium  (cytosol)
   Genes: D835_RS0108690 and D835_RS0108690

13. GTP diphosphokinase (GTPDPK), EC 2.7.6.5
   ATP + GTP => AMP + Guanosine 3-diphosphate 5-triphosphate + proton  (cytosol)
   Genes: D835_RS0113805 or (D835_RS0115085 or D835_RS0107755)

14. 5-Nucleotidase (dTMP) (NTD5_a), EC 3.1.3.35, 3.1.3.5, 3.1.3.89
   Water + NMN => hydrogenphosphate + N-Ribosylnicotinamide  (cytosol)
   Genes: D835_RS0103000

Genes: 1258575.3.1547_2_5.peg, 1258575.3.1549_6.peg, D835_RS0108690, D835_RS0109785, 1258575.3.856_17_19.peg, D835_RS0110175, D835_RS0113805, D835_RS0115085, D835_RS0107755, D835_RS0103000, 1258575.3.2656.peg, 1258575.3.1550_8.peg, 1258575.3.1548_10.peg